One subsystem of Generic genome-scale metabolic model of Homo sapiens (QuantitativeBiology/ai-hackathon-humangem), a genome-scale metabolic model of Homo sapiens: 66 reactions and 65 genes.

1. cytochrome P450 (testosterone), EC 1.14.14.1
   2 H+ + O2 + testosterone => 19-hydroxytestosterone + H2O  (cytosol)
   Genes: CYP19A1
   Evidence: PMID 34095690

2. cytochrome P450 (19-hydroxytestosterone), EC 1.14.14.1
   19-hydroxytestosterone + 2 H+ + O2 => 19-oxo-testosterone + 2 H2O  (cytosol)
   Genes: CYP19A1
   Evidence: PMID 34095690

3. cytochrome P450 (19-oxo-testosterone), EC 1.14.14.1
   19-oxo-testosterone + NADPH + O2 => estradiol-17beta + formate + H2O + NADP+  (cytosol)
   Genes: CYP19A1
   Evidence: PMID 34095690
   MetaNetX MNXR135211

4. Estradiol-17beta:NADP+ 17-oxidoreductase, EC 1.1.1.62
   estrone + H+ + NADPH <=> estradiol-17beta + NADP+  (cytosol)
   Genes: HSD17B6 or HSD17B2 or HSD17B1 or HSD17B7 or HSD17B12 or HSD17B11 or HSD17B8
   Evidence: PMID 19027824
   Rhea 24616; KEGG R02353; MetaNetX MNXR191429

5. unspecific monooxygenase (estradiol-17beta), EC 1.14.14.1
   estradiol-17beta + H+ + NADPH + O2 => 2-hydroxyestradiol-17beta + H2O + NADP+  (cytosol)
   Genes: CYP3A43 or CYP2D6 or CYP3A5 or CYP2C18 or CYP2E1 or CYP2J2 or CYP19A1 or CYP1B1 or CYP2C9 or CYP2C8 or CYP1A1 or CYP1A2 or CYP4B1 or CYP3A4 or CYP3A7 or CYP2C19 or CYP2S1 or CYP4F11 or CYP4Z1 or CYP4F12 or CYP2B6 or CYP2F1 or CYP2A13 or CYP2A7 or CYP2A6
   Evidence: PMID 9380738
   KEGG R03090; MetaNetX MNXR146286

6. catechol O-methyltransferase (2-hydroxy-3-methoxy-17beta-estradiol), EC 2.1.1.6
   2-hydroxy-3-methoxy-17beta-estradiol + H+ + SAH <=> 2-hydroxyestradiol-17beta + SAM  (cytosol)
   Genes: COMT or LRRC51
   Evidence: PMID 9380738, 11559542, 9380738, 11559542, 11559542, 9380738, 9380738, 11559542
   MetaNetX MNXR188764

7. catechol O-methyltransferase (2-hydroxyestradiol-17beta), EC 2.1.1.6
   2-hydroxyestradiol-17beta + SAM <=> 2-methoxyestradiol-17beta + H+ + SAH  (cytosol)
   Genes: COMT or LRRC51
   Evidence: PMID 11559542
   Rhea 53088; KEGG R04764; MetaNetX MNXR188782

8. peroxidase (17beta-estradiol-2,3-semiquinone), EC 1.11.1.7, 1.11.1.8, 1.11.2.2
   17beta-estradiol-2,3-semiquinone + 2 H2O <=> 2-hydroxyestradiol-17beta + H+ + H2O2  (cytosol)
   Genes: MPO or TPO or PRDX6 or EPX or LPO

9. cytochrome P450 (estradiol-17beta), EC 1.14.14.55
   estradiol-17beta + H+ + NADPH + O2 => 4-hydroxy-17beta-estradiol + H2O + NADP+  (cytosol)
   Genes: CYP3A4
   Evidence: PMID 1449532, 9380738, 9380738, 1449532, 1449532, 9380738, 9380738, 1449532
   MetaNetX MNXR102261

10. catechol O-methyltransferase (4-hydroxy-17beta-estradiol), EC 2.1.1.6
   4-hydroxy-17beta-estradiol + SAM <=> 4-methoxy-17beta-estradiol + H+ + SAH  (cytosol)
   Genes: COMT or LRRC51
   Evidence: PMID 9380738, 11559542, 11559542, 11559542, 11559542, 9380738, 9380738, 9380738

11. peroxidase (17beta-estradiol-3,4-semiquinone), EC 1.11.1.7, 1.11.1.8, 1.11.2.2
   17beta-estradiol-3,4-semiquinone + 2 H2O <=> 4-hydroxy-17beta-estradiol + H2O2  (cytosol)
   Genes: MPO or TPO or PRDX6 or EPX or LPO
   MetaNetX MNXR158472

12. 19-hydroxyandrostenedione,NADPH-hemoprotein reductase:oxygen 19-oxidoreductase, EC 1.14.14.1
   4-androstene-3,17-dione + 2 H+ + O2 => 19-hydroxyandrostenedione + H2O  (cytosol)
   Genes: CYP19A1
   Evidence: PMID 34095690
   Rhea 38203; KEGG R04759

13. cytochrome P450 (19-hydroxyandrostenedione), EC 1.14.14.1
   19-hydroxyandrostenedione + 2 H+ + O2 => 19-oxoandrostenedione + 2 H2O  (cytosol)
   Genes: CYP19A1
   Evidence: PMID 34095690

14. cytochrome P450 (19-oxoandrostenedione), EC 1.14.14.1
   19-oxoandrostenedione + NADPH + O2 => estrone + formate + H2O + NADP+  (cytosol)
   Genes: CYP19A1
   Evidence: PMID 34095690
   Rhea 38207; KEGG R02351; MetaNetX MNXR134312

15. 3'-Phosphoadenylylsulfate:estrone 3-sulfotransferase, EC 2.8.2.4
   estrone + PAPS => estrone 3-sulfate + H+ + PAP  (cytosol)
   Genes: SULT1E1 or SULT1A1 or SULT1A3
   Rhea 15973; KEGG R02350; MetaNetX MNXR190966

16. Estrone 3-sulfate sulfohydrolase, EC 3.1.6.1, 3.1.6.2
   estrone 3-sulfate + H2O => estrone + H+ + sulfate  (cytosol)
   Genes: STS
   Evidence: PMID 37951289
   Rhea 31056, 31055; KEGG R03980; MetaNetX MNXR104606

17. cytochrome P450 (estrone), EC 1.14.14.55
   estrone + H+ + NADPH + O2 => 4-hydroxyestrone + H2O + NADP+  (cytosol)
   Genes: CYP3A4
   Evidence: PMID 9380738, 1449532, 9380738, 9380738, 9380738, 1449532, 1449532, 1449532
   MetaNetX MNXR103522

18. catechol O-methyltransferase (4-hydroxyestrone), EC 2.1.1.6
   4-hydroxyestrone + SAM <=> 4-methoxyestrone + H+ + SAH  (cytosol)
   Genes: COMT or LRRC51
   Evidence: PMID 9380738, 11559542, 11559542, 11559542, 9380738, 11559542, 9380738, 9380738
   MetaNetX MNXR103526

19. peroxidase (4-hydroxyestrone), EC 1.11.1.7, 1.11.1.8, 1.11.2.2
   4-hydroxyestrone + H+ + H2O2 <=> estrone-3,4-semiquinone + 2 H2O  (cytosol)
   Genes: MPO or TPO or PRDX6 or EPX or LPO

20. estrone-3,4-semiquinone to estrone-3,4-quinone conversion
   estrone-3,4-semiquinone + O2 => estrone-3,4-quinone + H+ + O2-  (cytosol)
   Evidence: PMID 9380738, 9380738, 9380738
   MetaNetX MNXR103533

21. glutathione transferase (4-hydroxyestrone-2-S-glutathione), EC 2.5.1.18
   4-hydroxyestrone-2-S-glutathione <=> estrone-3,4-quinone + GSH  (cytosol)
   Genes: MGST1 or GSTO2 or GSTP1 or MGST2 or GSTZ1 or GSTT2B or GSTM1 or GSTM5 or GSTM3 or MGST3 or GSTO1 or HPGDS or GSTM4 or GSTA4 or GSTA3 or GSTA5 or GSTK1 or GSTM2 or GSTA1 or GSTA2
   Evidence: PMID 9380738, 12119004, 12119004, 12119004, 9380738, 12119004, 9380738, 9380738
   MetaNetX MNXR103550

22. glutathione transferase (2-hydroxyestrone-1-S-glutathione), EC 2.5.1.18
   2-hydroxyestrone-1-S-glutathione <=> estrone-2,3-quinone + GSH  (cytosol)
   Genes: MGST1 or GSTO2 or GSTP1 or MGST2 or GSTZ1 or GSTT2B or GSTM1 or GSTM5 or GSTM3 or MGST3 or GSTO1 or HPGDS or GSTM4 or GSTA4 or GSTA3 or GSTA5 or GSTK1 or GSTM2 or GSTA1 or GSTA2
   Evidence: PMID 9380738, 12119004, 12119004, 12119004, 12119004, 9380738, 9380738, 9380738
   MetaNetX MNXR103548

23. glutathione transferase (2-hydroxyestrone-4-S-glutathione), EC 2.5.1.18
   2-hydroxyestrone-4-S-glutathione <=> estrone-2,3-quinone + GSH  (cytosol)
   Genes: MGST1 or GSTO2 or GSTP1 or MGST2 or GSTZ1 or GSTT2B or GSTM1 or GSTM5 or GSTM3 or MGST3 or GSTO1 or HPGDS or GSTM4 or GSTA4 or GSTA3 or GSTA5 or GSTK1 or GSTM2 or GSTA1 or GSTA2
   Evidence: PMID 9380738
   MetaNetX MNXR103651

24. glutathione transferase (17beta-estradiol-3,4-quinone), EC 2.5.1.18
   17beta-estradiol-3,4-quinone + GSH <=> 4-hydroxy-17beta-estradiol-2-S-glutathione  (cytosol)
   Genes: MGST1 or GSTO2 or GSTP1 or MGST2 or GSTZ1 or GSTT2B or GSTM1 or GSTM5 or GSTM3 or MGST3 or GSTO1 or HPGDS or GSTM4 or GSTA4 or GSTA3 or GSTA5 or GSTK1 or GSTM2 or GSTA1 or GSTA2
   Evidence: PMID 12119004, 9380738, 9380738, 12119004, 9380738, 12119004, 9380738, 12119004
   MetaNetX MNXR103549

25. glutathione transferase (17beta-estradiol-2,3-quinone), EC 2.5.1.18
   17beta-estradiol-2,3-quinone + GSH <=> 2-hydroxy-17beta-estradiol-4-S-glutathione  (cytosol)
   Genes: MGST1 or GSTO2 or GSTP1 or MGST2 or GSTZ1 or GSTT2B or GSTM1 or GSTM5 or GSTM3 or MGST3 or GSTO1 or HPGDS or GSTM4 or GSTA4 or GSTA3 or GSTA5 or GSTK1 or GSTM2 or GSTA1 or GSTA2
   Evidence: PMID 9705753
   MetaNetX MNXR103529

26. glutathione transferase (17beta-estradiol-2,3-quinone), EC 2.5.1.18
   17beta-estradiol-2,3-quinone + GSH <=> 2-hydroxy-17beta-estradiol-1-S-glutathione  (cytosol)
   Genes: MGST1 or GSTO2 or GSTP1 or MGST2 or GSTZ1 or GSTT2B or GSTM1 or GSTM5 or GSTM3 or MGST3 or GSTO1 or HPGDS or GSTM4 or GSTA4 or GSTA3 or GSTA5 or GSTK1 or GSTM2 or GSTA1 or GSTA2
   Evidence: PMID 9380738
   MetaNetX MNXR103650

27. unspecific monooxygenase (estrone), EC 1.14.14.1
   estrone + H+ + NADPH + O2 => 16alpha-hydroxyestrone + H2O + NADP+  (cytosol)
   Genes: CYP3A43 or CYP2D6 or CYP3A5 or CYP2E1 or CYP2J2 or CYP19A1 or CYP1B1 or CYP2C9 or CYP2C8 or CYP1A1 or CYP1A2 or CYP4B1 or CYP2U1 or CYP3A4 or CYP3A7 or CYP2C19 or CYP2S1 or CYP4F11 or CYP4F8 or CYP2B6 or CYP2F1 or CYP2A13 or CYP2A7 or CYP2A6
   Evidence: PMID 12038704, 10337002
   KEGG R02356; MetaNetX MNXR103638

28. cytochrome P450 (estrone), EC 1.14.14.55
   estrone + H+ + NADPH + O2 => 2-hydroxyestrone + H2O + NADP+  (cytosol)
   Genes: CYP3A4
   Evidence: PMID 9380738, 1449532, 9380738, 1449532, 9380738, 1449532, 9380738, 1449532
   KEGG R02355; MetaNetX MNXR103523

29. S-adenosyl-L-methionine:2-Hydroxyestrone O-methyltransferase, EC 2.1.1.6
   2-hydroxyestrone + SAM <=> 2-methoxyestrone + H+ + SAH  (cytosol)
   Genes: COMT or LRRC51
   Evidence: PMID 11559542, 9380738, 11559542, 9380738, 9380738, 11559542, 11559542, 9380738
   Rhea 53100; KEGG R04762; MetaNetX MNXR188768

30. catechol O-methyltransferase (2-hydroxy-3-methoxyestrone), EC 2.1.1.6
   2-hydroxy-3-methoxyestrone + H+ + SAH <=> 2-hydroxyestrone + SAM  (cytosol)
   Genes: COMT or LRRC51
   Evidence: PMID 9380738, 9380738, 11559542, 11559542, 9380738, 9380738, 11559542, 11559542
   MetaNetX MNXR103528

31. peroxidase (2-hydroxyestrone), EC 1.11.1.7, 1.11.1.8, 1.11.2.2
   2-hydroxyestrone + H+ + H2O2 <=> estrone-2,3-semiquinone + 2 H2O  (cytosol)
   Genes: MPO or TPO or PRDX6 or EPX or LPO

32. estrone-2,3-semiquinone to estrone-2,3-quinone conversion
   estrone-2,3-semiquinone + O2 => estrone-2,3-quinone + H+ + O2-  (cytosol)
   Evidence: PMID 9380738, 9380738, 9380738
   MetaNetX MNXR103532

33. unspecific monooxygenase (estradiol-17beta), EC 1.14.14.1
   estradiol-17beta + H+ + NADPH + O2 => 2-hydroxyestradiol-17beta + H2O + NADP+  (endoplasmic reticulum)
   Genes: CYP3A43 or CYP2D6 or CYP3A5 or CYP2E1 or CYP19A1 or CYP1B1 or CYP2C9 or CYP2C8 or CYP1A1 or CYP1A2 or CYP4B1 or CYP2U1 or CYP3A4 or CYP3A7 or CYP2C19 or CYP2S1 or CYP4F11 or CYP4Z1 or CYP4F12 or CYP4F8 or CYP2B6 or CYP2F1 or CYP2A13 or CYP2A7 or CYP2A6
   Evidence: PMID 9380738
   KEGG R03090; MetaNetX MNXR146286

34. cytochrome P450 (estradiol-17beta), EC 1.14.14.55
   estradiol-17beta + H+ + NADPH + O2 => 4-hydroxy-17beta-estradiol + H2O + NADP+  (endoplasmic reticulum)
   Genes: CYP3A4
   Evidence: PMID 1449532, 9380738, 9380738, 1449532, 1449532, 9380738, 9380738, 1449532
   MetaNetX MNXR102261

35. cytochrome P450 (estrone), EC 1.14.14.55
   estrone + H+ + NADPH + O2 => 4-hydroxyestrone + H2O + NADP+  (lysosome)
   Genes: CYP3A4
   Evidence: PMID 9380738, 1449532, 9380738, 9380738, 9380738, 1449532, 1449532, 1449532
   MetaNetX MNXR103522

36. peroxidase (4-hydroxyestrone), EC 1.11.1.7, 1.11.1.8, 1.11.2.2
   4-hydroxyestrone + H+ + H2O2 <=> estrone-3,4-semiquinone + 2 H2O  (lysosome)
   Genes: MPO or PRDX6 or EPX or LPO

37. cytochrome P450 (estrone), EC 1.14.14.55
   estrone + H+ + NADPH + O2 => 4-hydroxyestrone + H2O + NADP+  (endoplasmic reticulum)
   Genes: CYP3A4
   Evidence: PMID 9380738, 1449532, 9380738, 9380738, 9380738, 1449532, 1449532, 1449532
   MetaNetX MNXR103522

38. peroxidase (4-hydroxyestrone), EC 1.11.1.7, 1.11.1.8, 1.11.2.2
   4-hydroxyestrone + H+ + H2O2 <=> estrone-3,4-semiquinone + 2 H2O  (endoplasmic reticulum)
   Genes: MPO or TPO or PRDX6 or EPX or LPO

39. unspecific monooxygenase (estrone), EC 1.14.14.1
   estrone + H+ + NADPH + O2 => 16alpha-hydroxyestrone + H2O + NADP+  (endoplasmic reticulum)
   Genes: CYP3A43 or CYP2D6 or CYP3A5 or CYP2C18 or CYP2E1 or CYP2J2 or CYP19A1 or CYP1B1 or CYP2C9 or CYP2C8 or CYP1A1 or CYP1A2 or CYP4B1 or CYP3A4 or CYP3A7 or CYP2C19 or CYP2S1 or CYP4F11 or CYP4Z1 or CYP2B6 or CYP2F1 or CYP2A13 or CYP2A7 or CYP2A6
   Evidence: PMID 12038704, 10337002
   KEGG R02356; MetaNetX MNXR103638

40. cytochrome P450 (estrone), EC 1.14.14.55
   estrone + H+ + NADPH + O2 => 2-hydroxyestrone + H2O + NADP+  (lysosome)
   Genes: CYP3A4
   Evidence: PMID 9380738, 1449532, 9380738, 1449532, 9380738, 1449532, 9380738, 1449532
   KEGG R02355; MetaNetX MNXR103523

41. peroxidase (2-hydroxyestrone), EC 1.11.1.7, 1.11.1.8, 1.11.2.2
   2-hydroxyestrone + H+ + H2O2 <=> estrone-2,3-semiquinone + 2 H2O  (lysosome)
   Genes: MPO or TPO or PRDX6 or EPX or LPO

42. cytochrome P450 (estrone), EC 1.14.14.55
   estrone + H+ + NADPH + O2 => 2-hydroxyestrone + H2O + NADP+  (endoplasmic reticulum)
   Genes: CYP3A4
   Evidence: PMID 9380738, 1449532, 9380738, 1449532, 9380738, 1449532, 9380738, 1449532
   KEGG R02355; MetaNetX MNXR103523

43. S-adenosyl-L-methionine:2-Hydroxyestrone O-methyltransferase, EC 2.1.1.6
   2-hydroxyestrone + SAM <=> 2-methoxyestrone + H+ + SAH  (endoplasmic reticulum)
   Genes: COMT or LRRC51
   Evidence: PMID 11559542, 9380738, 11559542, 9380738, 9380738, 11559542, 11559542, 9380738
   Rhea 53100; KEGG R04762; MetaNetX MNXR188768

44. peroxidase (2-hydroxyestrone), EC 1.11.1.7, 1.11.1.8, 1.11.2.2
   2-hydroxyestrone + H+ + H2O2 <=> estrone-2,3-semiquinone + 2 H2O  (endoplasmic reticulum)
   Genes: MPO or TPO or PRDX6 or EPX or LPO

45. glutathione transferase (2-hydroxyestrone-1-S-glutathione), EC 2.5.1.18
   2-hydroxyestrone-1-S-glutathione <=> estrone-2,3-quinone + GSH  (mitochondria)
   Genes: MGST1 or GSTO2 or GSTP1 or MGST2 or GSTZ1 or GSTT2B or GSTM1 or GSTM5 or GSTM3 or MGST3 or GSTO1 or HPGDS or GSTM4 or GSTA4 or GSTA3 or GSTA5 or GSTK1 or GSTM2 or GSTA1 or GSTA2
   Evidence: PMID 9380738, 12119004, 12119004, 12119004, 12119004, 9380738, 9380738, 9380738
   MetaNetX MNXR103548

46. glutathione transferase (2-hydroxyestrone-4-S-glutathione), EC 2.5.1.18
   2-hydroxyestrone-4-S-glutathione <=> estrone-2,3-quinone + GSH  (mitochondria)
   Genes: MGST1 or GSTO2 or GSTP1 or MGST2 or GSTZ1 or GSTT2B or GSTM1 or GSTM5 or GSTM3 or MGST3 or GSTO1 or HPGDS or GSTM4 or GSTA4 or GSTA3 or GSTA5 or GSTK1 or GSTM2 or GSTA1 or GSTA2
   Evidence: PMID 9380738
   MetaNetX MNXR103651

47. glutathione transferase (4-hydroxyestrone-2-S-glutathione), EC 2.5.1.18
   4-hydroxyestrone-2-S-glutathione <=> estrone-3,4-quinone + GSH  (mitochondria)
   Genes: MGST1 or GSTO2 or GSTP1 or MGST2 or GSTZ1 or GSTT2B or GSTM1 or GSTM5 or GSTM3 or MGST3 or GSTO1 or HPGDS or GSTM4 or GSTA4 or GSTA3 or GSTA5 or GSTK1 or GSTM2 or GSTA1 or GSTA2
   Evidence: PMID 9380738, 12119004, 12119004, 12119004, 9380738, 12119004, 9380738, 9380738
   MetaNetX MNXR103550

48. glutathione transferase (17beta-estradiol-3,4-quinone), EC 2.5.1.18
   17beta-estradiol-3,4-quinone + GSH <=> 4-hydroxy-17beta-estradiol-2-S-glutathione  (mitochondria)
   Genes: MGST1 or GSTO2 or GSTP1 or MGST2 or GSTZ1 or GSTT2B or GSTM1 or GSTM5 or GSTM3 or MGST3 or GSTO1 or HPGDS or GSTM4 or GSTA4 or GSTA3 or GSTA5 or GSTK1 or GSTM2 or GSTA1 or GSTA2
   Evidence: PMID 12119004, 9380738, 9380738, 12119004, 9380738, 12119004, 9380738, 12119004
   MetaNetX MNXR103549

49. glutathione transferase (17beta-estradiol-2,3-quinone), EC 2.5.1.18
   17beta-estradiol-2,3-quinone + GSH <=> 2-hydroxy-17beta-estradiol-4-S-glutathione  (mitochondria)
   Genes: MGST1 or GSTO2 or GSTP1 or MGST2 or GSTZ1 or GSTT2B or GSTM1 or GSTM5 or GSTM3 or MGST3 or GSTO1 or HPGDS or GSTM4 or GSTA4 or GSTA3 or GSTA5 or GSTK1 or GSTM2 or GSTA1 or GSTA2
   Evidence: PMID 9705753
   MetaNetX MNXR103529

50. glutathione transferase (17beta-estradiol-2,3-quinone), EC 2.5.1.18
   17beta-estradiol-2,3-quinone + GSH <=> 2-hydroxy-17beta-estradiol-1-S-glutathione  (mitochondria)
   Genes: MGST1 or GSTO2 or GSTP1 or MGST2 or GSTZ1 or GSTT2B or GSTM1 or GSTM5 or GSTM3 or MGST3 or GSTO1 or HPGDS or GSTM4 or GSTA4 or GSTA3 or GSTA5 or GSTK1 or GSTM2 or GSTA1 or GSTA2
   Evidence: PMID 9380738
   MetaNetX MNXR103650

51. glutathione transferase (2-hydroxyestrone-1-S-glutathione), EC 2.5.1.18
   2-hydroxyestrone-1-S-glutathione <=> estrone-2,3-quinone + GSH  (endoplasmic reticulum)
   Genes: MGST1 or GSTO2 or GSTP1 or MGST2 or GSTZ1 or GSTT2B or GSTM1 or GSTM5 or GSTM3 or MGST3 or GSTO1 or HPGDS or GSTM4 or GSTA4 or GSTA3 or GSTA5 or GSTK1 or GSTM2 or GSTA1 or GSTA2
   Evidence: PMID 9380738, 12119004, 12119004, 12119004, 12119004, 9380738, 9380738, 9380738
   MetaNetX MNXR103548

52. glutathione transferase (2-hydroxyestrone-4-S-glutathione), EC 2.5.1.18
   2-hydroxyestrone-4-S-glutathione <=> estrone-2,3-quinone + GSH  (endoplasmic reticulum)
   Genes: MGST1 or GSTO2 or GSTP1 or MGST2 or GSTZ1 or GSTT2B or GSTM1 or GSTM5 or GSTM3 or MGST3 or GSTO1 or HPGDS or GSTM4 or GSTA4 or GSTA3 or GSTA5 or GSTK1 or GSTM2 or GSTA1 or GSTA2
   Evidence: PMID 9380738
   MetaNetX MNXR103651

53. glutathione transferase (4-hydroxyestrone-2-S-glutathione), EC 2.5.1.18
   4-hydroxyestrone-2-S-glutathione <=> estrone-3,4-quinone + GSH  (endoplasmic reticulum)
   Genes: MGST1 or GSTO2 or GSTP1 or MGST2 or GSTZ1 or GSTT2B or GSTM1 or GSTM5 or GSTM3 or MGST3 or GSTO1 or HPGDS or GSTM4 or GSTA4 or GSTA3 or GSTA5 or GSTK1 or GSTM2 or GSTA1 or GSTA2
   Evidence: PMID 9380738, 12119004, 12119004, 12119004, 9380738, 12119004, 9380738, 9380738
   MetaNetX MNXR103550

54. glutathione transferase (17beta-estradiol-3,4-quinone), EC 2.5.1.18
   17beta-estradiol-3,4-quinone + GSH <=> 4-hydroxy-17beta-estradiol-2-S-glutathione  (endoplasmic reticulum)
   Genes: MGST1 or GSTO2 or GSTP1 or MGST2 or GSTZ1 or GSTT2B or GSTM1 or GSTM5 or GSTM3 or MGST3 or GSTO1 or HPGDS or GSTM4 or GSTA4 or GSTA3 or GSTA5 or GSTK1 or GSTM2 or GSTA1 or GSTA2
   Evidence: PMID 12119004, 9380738, 9380738, 12119004, 9380738, 12119004, 9380738, 12119004
   MetaNetX MNXR103549

55. glutathione transferase (17beta-estradiol-2,3-quinone), EC 2.5.1.18
   17beta-estradiol-2,3-quinone + GSH <=> 2-hydroxy-17beta-estradiol-4-S-glutathione  (endoplasmic reticulum)
   Genes: MGST1 or GSTO2 or GSTP1 or MGST2 or GSTZ1 or GSTT2B or GSTM1 or GSTM5 or GSTM3 or MGST3 or GSTO1 or HPGDS or GSTM4 or GSTA4 or GSTA3 or GSTA5 or GSTK1 or GSTM2 or GSTA1 or GSTA2
   Evidence: PMID 9705753
   MetaNetX MNXR103529

56. glutathione transferase (17beta-estradiol-2,3-quinone), EC 2.5.1.18
   17beta-estradiol-2,3-quinone + GSH <=> 2-hydroxy-17beta-estradiol-1-S-glutathione  (endoplasmic reticulum)
   Genes: MGST1 or GSTO2 or GSTP1 or MGST2 or GSTZ1 or GSTT2B or GSTM1 or GSTM5 or GSTM3 or MGST3 or GSTO1 or HPGDS or GSTM4 or GSTA4 or GSTA3 or GSTA5 or GSTK1 or GSTM2 or GSTA1 or GSTA2
   Evidence: PMID 9380738
   MetaNetX MNXR103650

57. glutathione transferase (2-hydroxyestrone-1-S-glutathione), EC 2.5.1.18
   2-hydroxyestrone-1-S-glutathione <=> estrone-2,3-quinone + GSH  (peroxisome)
   Genes: MGST1 or GSTO2 or GSTP1 or MGST2 or GSTZ1 or GSTT2B or GSTM1 or GSTM5 or GSTM3 or MGST3 or GSTO1 or HPGDS or GSTM4 or GSTA4 or GSTA3 or GSTA5 or GSTK1 or GSTM2 or GSTA1 or GSTA2
   Evidence: PMID 9380738, 12119004, 12119004, 12119004, 12119004, 9380738, 9380738, 9380738
   MetaNetX MNXR103548

58. glutathione transferase (2-hydroxyestrone-4-S-glutathione), EC 2.5.1.18
   2-hydroxyestrone-4-S-glutathione <=> estrone-2,3-quinone + GSH  (peroxisome)
   Genes: MGST1 or GSTO2 or GSTP1 or MGST2 or GSTZ1 or GSTT2B or GSTM1 or GSTM5 or GSTM3 or MGST3 or GSTO1 or HPGDS or GSTM4 or GSTA4 or GSTA3 or GSTA5 or GSTK1 or GSTM2 or GSTA1 or GSTA2
   Evidence: PMID 9380738
   MetaNetX MNXR103651

59. glutathione transferase (4-hydroxyestrone-2-S-glutathione), EC 2.5.1.18
   4-hydroxyestrone-2-S-glutathione <=> estrone-3,4-quinone + GSH  (peroxisome)
   Genes: MGST1 or GSTO2 or GSTP1 or MGST2 or GSTZ1 or GSTT2B or GSTM1 or GSTM5 or GSTM3 or MGST3 or GSTO1 or HPGDS or GSTM4 or GSTA4 or GSTA3 or GSTA5 or GSTK1 or GSTM2 or GSTA1 or GSTA2
   Evidence: PMID 9380738, 12119004, 12119004, 12119004, 9380738, 12119004, 9380738, 9380738
   MetaNetX MNXR103550

60. glutathione transferase (17beta-estradiol-3,4-quinone), EC 2.5.1.18
   17beta-estradiol-3,4-quinone + GSH <=> 4-hydroxy-17beta-estradiol-2-S-glutathione  (peroxisome)
   Genes: MGST1 or GSTO2 or GSTP1 or MGST2 or GSTZ1 or GSTT2B or GSTM1 or GSTM5 or GSTM3 or MGST3 or GSTO1 or HPGDS or GSTM4 or GSTA4 or GSTA3 or GSTA5 or GSTK1 or GSTM2 or GSTA1 or GSTA2
   Evidence: PMID 12119004, 9380738, 9380738, 12119004, 9380738, 12119004, 9380738, 12119004
   MetaNetX MNXR103549

61. glutathione transferase (17beta-estradiol-2,3-quinone), EC 2.5.1.18
   17beta-estradiol-2,3-quinone + GSH <=> 2-hydroxy-17beta-estradiol-4-S-glutathione  (peroxisome)
   Genes: MGST1 or GSTO2 or GSTP1 or MGST2 or GSTZ1 or GSTT2B or GSTM1 or GSTM5 or GSTM3 or MGST3 or GSTO1 or HPGDS or GSTM4 or GSTA4 or GSTA3 or GSTA5 or GSTK1 or GSTM2 or GSTA1 or GSTA2
   Evidence: PMID 9705753
   MetaNetX MNXR103529

62. glutathione transferase (17beta-estradiol-2,3-quinone), EC 2.5.1.18
   17beta-estradiol-2,3-quinone + GSH <=> 2-hydroxy-17beta-estradiol-1-S-glutathione  (peroxisome)
   Genes: MGST1 or GSTO2 or GSTP1 or MGST2 or GSTZ1 or GSTT2B or GSTM1 or GSTM5 or GSTM3 or MGST3 or GSTO1 or HPGDS or GSTM4 or GSTA4 or GSTA3 or GSTA5 or GSTK1 or GSTM2 or GSTA1 or GSTA2
   Evidence: PMID 9380738
   MetaNetX MNXR103650

63. peroxidase (17beta-estradiol-3,4-semiquinone), EC 1.11.1.7, 1.11.1.8, 1.11.2.2
   17beta-estradiol-3,4-semiquinone + 2 H2O <=> 4-hydroxy-17beta-estradiol + H2O2  (lysosome)
   Genes: MPO or PRDX6 or EPX or LPO
   MetaNetX MNXR158472

64. 17beta-estradiol-3,4-semiquinone to 17beta-estradiol-3,4-quinone conversion
   17beta-estradiol-3,4-semiquinone + O2 => 17beta-estradiol-3,4-quinone + O2-  (cytosol)
   Evidence: PMID 9380738, 9380738, 9380738
   MetaNetX MNXR103535

65. peroxidase (17beta-estradiol-2,3-semiquinone), EC 1.11.1.7, 1.11.1.8, 1.11.2.2
   17beta-estradiol-2,3-semiquinone + 2 H2O <=> 2-hydroxyestradiol-17beta + H+ + H2O2  (lysosome)
   Genes: MPO or TPO or PRDX6 or EPX or LPO

66. 17beta-estradiol-2,3-semiquinone to 17beta-estradiol-2,3-quinone conversion
   17beta-estradiol-2,3-semiquinone + O2 => 17beta-estradiol-2,3-quinone + H+ + O2-  (cytosol)
   Evidence: PMID 9380738, 9380738, 9380738
   MetaNetX MNXR103534

Genes: CYP19A1, HSD17B6, HSD17B2, HSD17B1, HSD17B7, HSD17B12, HSD17B11, HSD17B8, SULT1E1, SULT1A1, SULT1A3, STS, CYP3A43, CYP2D6, CYP3A5, CYP2C18, CYP2E1, CYP2J2, CYP1B1, CYP2C9, CYP2C8, CYP1A1, CYP1A2, CYP4B1, CYP3A4, CYP3A7, CYP2C19, CYP2S1, CYP4F11, CYP4Z1, CYP4F12, CYP2B6, CYP2F1, CYP2A13, CYP2A7, CYP2A6, CYP2U1, CYP4F8, COMT, LRRC51, MPO, TPO, PRDX6, EPX, LPO, MGST1, GSTO2, GSTP1, MGST2, GSTZ1, GSTT2B, GSTM1, GSTM5, GSTM3, MGST3, GSTO1, HPGDS, GSTM4, GSTA4, GSTA3, GSTA5, GSTK1, GSTM2, GSTA1, GSTA2

Subsystem: Estrogen metabolism